Enterobacter-Hormaechei (paromita98/RECONSTRUCTION-OF-GENOME-SCALE-METABOLIC-MODEL): gondoate biosynthesis (anaerobic)
Organism: Enterobacter hormaechei
56 reactions and 9 genes.

reaction | equation | compartment | EC | gene rule | PMID
rxn05324_c0: Dodecanoyl-[acyl-carrier protein]:malonyl-CoA C-acyltransferase(decarboxylating, oxoacyl- and enoyl-reducing) | H+ + NADH + (2E)-Dodecenoyl-[acp] → NAD + Dodecanoyl-ACP | cytosol | 1.3.1.9 | NZ_CP035385_1_2596320_2597096 or NZ_CP035385_1_2785004_2783322 | -
rxn05345_c0: dodecanoyl-[acyl-carrier-protein]:malonyl-[acyl-carrier-protein] C-acyltransferase (decarboxylating) | H+ + Dodecanoyl-ACP + Malonyl-acyl-carrierprotein- → CO2 + 3-oxotetradecanoyl-acp + ACP | cytosol | 2.3.1.179, 2.3.1.41 | NZ_CP035385_1_1709717_1710667 or NZ_CP035385_1_1712845_1714083 or NZ_CP035385_1_2785004_2783322 or NZ_CP035385_1_3328157_3326952 or NZ_CP035385_1_4512008_4513222 | -
rxn05342_c0: (3R)-3-Hydroxytetradecanoyl-[acyl-carrier-protein]:NADP+ oxidoreductase | NADP + HMA ⇌ H+ + NADPH + 3-oxotetradecanoyl-acp | cytosol | 1.1.1.100 | NZ_CP035385_1_1711628_1712359 or NZ_CP035385_1_2785004_2783322 | -
rxn05329_c0: (3R)-3-Hydroxybutanoyl-[acyl-carrier-protein] hydro-lyase | (R)-3-Hydroxybutanoyl-[acyl-carrier protein] → H2O + But-2-enoyl-[acyl-carrier protein] | cytosol | 4.2.1.59, 4.2.1.58, 4.2.1.60, 4.2.1.61 | NZ_CP035385_1_1605070_1604555 or NZ_CP035385_1_828106_828558 | -
rxn05322_c0: Butyryl-[acyl-carrier protein]:malonyl-CoA C-acyltransferase(decarboxylating, oxoacyl- and enoyl-reducing) | H+ + NADH + But-2-enoyl-[acyl-carrier protein] → NAD + Butyryl-ACP | cytosol | 1.3.1.9 | NZ_CP035385_1_2596320_2597096 or NZ_CP035385_1_2785004_2783322 | -
rxn05346_c0: butyryl-[acyl-carrier protein]:malonyl-[acyl-carrier-protein] C-acyltransferase (decarboxylating) | H+ + Butyryl-ACP + Malonyl-acyl-carrierprotein- → CO2 + 3-Oxohexanoyl-[acp] + ACP | cytosol | 2.3.1.179, 2.3.1.41 | NZ_CP035385_1_1709717_1710667 or NZ_CP035385_1_1712845_1714083 or NZ_CP035385_1_2785004_2783322 or NZ_CP035385_1_3328157_3326952 or NZ_CP035385_1_4512008_4513222 | -
rxn05337_c0: (3R)-3-Hydroxyhexanoyl-[acyl-carrier-protein]:NADP+ oxidoreductase | NADP + D-3-Hydroxyhexanoyl-[acp] ⇌ H+ + NADPH + 3-Oxohexanoyl-[acp] | cytosol | 1.1.1.100 | NZ_CP035385_1_1711628_1712359 or NZ_CP035385_1_2785004_2783322 | -
rxn07981_c0: 3-hydroxyacyl-[acyl-carrier-protein] dehydratase (n-C4:0) | (R)-3-Hydroxyacyl-[acyl-carrier protein] ⇌ H2O + But-2-enoyl-[acyl-carrier protein] | cytosol | 4.2.1.59, 4.2.1.58, 4.2.1.60, 4.2.1.61 | NZ_CP035385_1_1605070_1604555 or NZ_CP035385_1_828106_828558 | -
rxn05330_c0: (3R)-3-Hydroxybutanoyl-[acyl-carrier-protein] hydro-lyase | D-3-Hydroxyhexanoyl-[acp] ⇌ H2O + (2E)-Hexenoyl-[acp] | cytosol | 4.2.1.59, 4.2.1.58, 4.2.1.60, 4.2.1.61 | NZ_CP035385_1_1605070_1604555 or NZ_CP035385_1_2785004_2783322 or NZ_CP035385_1_828106_828558 | -
rxn05326_c0: Hexanoyl-[acyl-carrier protein]:malonyl-CoA C-acyltransferase(decarboxylating, oxoacyl- and enoyl-reducing) | H+ + NADH + (2E)-Hexenoyl-[acp] → NAD + Hexanoyl-ACP | cytosol | 1.3.1.9 | NZ_CP035385_1_2596320_2597096 or NZ_CP035385_1_2785004_2783322 | -
rxn05350_c0: hexanoyl-[acyl-carrier protein]:malonyl-[acyl-carrier-protein] C-acyltransferase (decarboxylating) | H+ + Hexanoyl-ACP + Malonyl-acyl-carrierprotein- → CO2 + 3-oxooctanoyl-acp + ACP | cytosol | 2.3.1.179, 2.3.1.41 | NZ_CP035385_1_1709717_1710667 or NZ_CP035385_1_1712845_1714083 or NZ_CP035385_1_2785004_2783322 or NZ_CP035385_1_3328157_3326952 or NZ_CP035385_1_4512008_4513222 | -
rxn05341_c0: (3R)-3-Hydroxyoctanoyl-[acyl-carrier-protein]:NADP+ oxidoreductase | NADP + (R)-3-Hydroxyoctanoyl-[acyl-carrier protein] ⇌ H+ + NADPH + 3-oxooctanoyl-acp | cytosol | 1.1.1.100 | NZ_CP035385_1_1711628_1712359 or NZ_CP035385_1_2785004_2783322 | -
rxn05332_c0: (3R)-3-Hydroxypalmitoyl-[acyl-carrier-protein] hydro-lyase | R-3-hydroxypalmitoyl-acyl-carrierprotein- ⇌ H2O + (2E)-Hexadecenoyl-[acp] | cytosol | 4.2.1.59, 4.2.1.58, 4.2.1.60, 4.2.1.61 | NZ_CP035385_1_1605070_1604555 or NZ_CP035385_1_2785004_2783322 or NZ_CP035385_1_828106_828558 | -
rxn05328_c0: Hexadecanoyl-[acyl-carrier protein]:malonyl-CoA C-acyltransferase(decarboxylating, oxoacyl- and enoyl-reducing) | H+ + NADH + (2E)-Hexadecenoyl-[acp] → NAD + hexadecanoyl-acp | cytosol | 1.3.1.9 | NZ_CP035385_1_2596320_2597096 or NZ_CP035385_1_2785004_2783322 | -
rxn08392_c0: trans hexadecenoyl-[acp] reductase | H+ + NADH + (2E)-Hexadecenoyl-[acp] → NAD + Palmitoyl-ACP | cytosol | 1.3.1.9 | NZ_CP035385_1_2596320_2597096 | -
rxn08001_c0: 3-oxoacyl-[acyl-carrier-protein] synthase (n-C18:0) | H+ + Malonyl-acyl-carrierprotein- + Palmitoyl-ACP → CO2 + ACP + 3-Oxooctadecanoyl-[acyl-carrier protein] | cytosol | 2.3.1.179, 2.3.1.41 | NZ_CP035385_1_1712845_1714083 or NZ_CP035385_1_3328157_3326952 or NZ_CP035385_1_4512008_4513222 | -
rxn07992_c0: 3-oxoacyl-[acyl-carrier-protein] reductase (n-C18:0) | H+ + NADPH + 3-Oxooctadecanoyl-[acyl-carrier protein] ⇌ NADP + R-3-Hydroxyoctadecanoyl-acyl-carrierprotein- | cytosol | 1.1.1.100 | NZ_CP035385_1_1711628_1712359 | -
rxn07979_c0: 3-hydroxyacyl-[acyl-carrier-protein] dehydratase (n-C18:0) | R-3-Hydroxyoctadecanoyl-acyl-carrierprotein- → H2O + trans-octadec-2-enoyl-[acyl-carrier protein] | cytosol | 4.2.1.59, 4.2.1.58, 4.2.1.60, 4.2.1.61 | NZ_CP035385_1_1605070_1604555 or NZ_CP035385_1_828106_828558 | -
rxn05334_c0: (3R)-3-Hydroxybutanoyl-[acyl-carrier-protein] hydro-lyase | (R)-3-Hydroxyoctanoyl-[acyl-carrier protein] → H2O + (2E)-Octenoyl-[acp] | cytosol | 4.2.1.59, 4.2.1.58, 4.2.1.60, 4.2.1.61 | NZ_CP035385_1_1605070_1604555 or NZ_CP035385_1_2785004_2783322 or NZ_CP035385_1_828106_828558 | -
rxn05325_c0: Octanoyl-[acyl-carrier protein]:malonyl-CoA C-acyltransferase(decarboxylating, oxoacyl- and enoyl-reducing) | H+ + NADH + (2E)-Octenoyl-[acp] → NAD + Octanoyl-ACP | cytosol | 1.3.1.9 | NZ_CP035385_1_2596320_2597096 or NZ_CP035385_1_2785004_2783322 | -
rxn05343_c0: Octanoyl-[acyl-carrier protein]:malonyl-[acyl-carrier-protein] C-acyltransferase (decarboxylating) | H+ + Octanoyl-ACP + Malonyl-acyl-carrierprotein- → CO2 + 3-oxodecanoyl-acp + ACP | cytosol | 2.3.1.179, 2.3.1.41 | NZ_CP035385_1_1709717_1710667 or NZ_CP035385_1_1712845_1714083 or NZ_CP035385_1_2785004_2783322 or NZ_CP035385_1_3328157_3326952 or NZ_CP035385_1_4512008_4513222 | -
rxn05338_c0: (3R)-3-Hydroxydecanoyl-[acyl-carrier-protein]:NADP+ oxidoreductase | H+ + NADPH + 3-oxodecanoyl-acp → NADP + (R)-3-Hydroxydecanoyl-[acyl-carrier protein] | cytosol | 1.1.1.100 | NZ_CP035385_1_1711628_1712359 or NZ_CP035385_1_2785004_2783322 | -
rxn05333_c0: (3R)-3-Hydroxybutanoyl-[acyl-carrier-protein] hydro-lyase | (R)-3-Hydroxydecanoyl-[acyl-carrier protein] ⇌ H2O + (2E)-Decenoyl-[acp] | cytosol | 4.2.1.59, 4.2.1.58, 4.2.1.60, 4.2.1.61 | NZ_CP035385_1_1605070_1604555 or NZ_CP035385_1_2785004_2783322 or NZ_CP035385_1_828106_828558 | -
rxn05327_c0: Decanoyl-[acyl-carrier protein]:malonyl-CoA C-acyltransferase(decarboxylating, oxoacyl- and enoyl-reducing) | H+ + NADH + (2E)-Decenoyl-[acp] → NAD + Decanoyl-ACP | cytosol | 1.3.1.9 | NZ_CP035385_1_2596320_2597096 or NZ_CP035385_1_2785004_2783322 | -
rxn05348_c0: Decanoyl-[acyl-carrier protein]:malonyl-[acyl-carrier-protein] C-acyltransferase (decarboxylating) | H+ + Decanoyl-ACP + Malonyl-acyl-carrierprotein- → CO2 + 3-oxododecanoyl-acp + ACP | cytosol | 2.3.1.179, 2.3.1.41 | NZ_CP035385_1_1709717_1710667 or NZ_CP035385_1_1712845_1714083 or NZ_CP035385_1_2785004_2783322 or NZ_CP035385_1_3328157_3326952 or NZ_CP035385_1_4512008_4513222 | -
rxn05340_c0: (3R)-3-Hydroxydodecanoyl-[acyl-carrier-protein]:NADP+ oxidoreductase | NADP + D-3-Hydroxydodecanoyl-[acp] ⇌ H+ + NADPH + 3-oxododecanoyl-acp | cytosol | 1.1.1.100 | NZ_CP035385_1_1711628_1712359 or NZ_CP035385_1_2785004_2783322 | -
rxn05335_c0: (3R)-3-Hydroxypalmitoyl-[acyl-carrier-protein] hydro-lyase | HMA ⇌ H2O + (2E)-Tetradecenoyl-[acp] | cytosol | 4.2.1.59, 4.2.1.58, 4.2.1.60, 4.2.1.61 | NZ_CP035385_1_1605070_1604555 or NZ_CP035385_1_2785004_2783322 or NZ_CP035385_1_828106_828558 | -
rxn05323_c0: Tetradecanoyl-[acyl-carrier protein]:malonyl-CoA C-acyltransferase(decarboxylating, oxoacyl- and enoyl-reducing) | H+ + NADH + (2E)-Tetradecenoyl-[acp] → NAD + Myristoyl-ACP | cytosol | 1.3.1.9 | NZ_CP035385_1_2596320_2597096 or NZ_CP035385_1_2785004_2783322 | -
rxn05344_c0: Tetradecanoyl-[acyl-carrier protein]:malonyl-[acyl-carrier-protein] C-acyltransferase (decarboxylating) | H+ + Myristoyl-ACP + Malonyl-acyl-carrierprotein- → CO2 + 3-oxohexadecanoyl-acp + ACP | cytosol | 2.3.1.179, 2.3.1.41 | NZ_CP035385_1_1709717_1710667 or NZ_CP035385_1_1712845_1714083 or NZ_CP035385_1_2785004_2783322 or NZ_CP035385_1_3328157_3326952 or NZ_CP035385_1_4512008_4513222 | -
rxn05336_c0: (3R)-3-Hydroxypalmitoyl-[acyl-carrier-protein]:NADP+ oxidoreductase | NADP + R-3-hydroxypalmitoyl-acyl-carrierprotein- ⇌ H+ + NADPH + 3-oxohexadecanoyl-acp | cytosol | 1.1.1.100 | NZ_CP035385_1_1711628_1712359 or NZ_CP035385_1_2785004_2783322 | -
rxn05339_c0: (3R)-3-Hydroxybutanoyl-[acyl-carrier protein]:NADP+ oxidoreductase | NADP + (R)-3-Hydroxybutanoyl-[acyl-carrier protein] ⇌ H+ + NADPH + Acetoacetyl-ACP | cytosol | 1.1.1.100 | NZ_CP035385_1_1711628_1712359 or NZ_CP035385_1_2785004_2783322 | -
rxn05347_c0: Acyl-[acyl-carrier-protein]:malonyl-[acyl-carrier-protein] C-acyltransferase (decarboxylating) | H+ + Malonyl-acyl-carrierprotein- + Acetyl-ACP → CO2 + Acetoacetyl-ACP + ACP | cytosol | 2.3.1.179, 2.3.1.41 | NZ_CP035385_1_1709717_1710667 or NZ_CP035385_1_1712845_1714083 or NZ_CP035385_1_2785004_2783322 or NZ_CP035385_1_3328157_3326952 or NZ_CP035385_1_4512008_4513222 | -
rxn05994_c0: acyl-[acyl-carrier-protein]:NAD+ oxidoreductase | H+ + NADH + trans-2,3-Dehydroacyl-[acyl-carrier protein] → NAD + Acyl-[acyl-carrier protein] | cytosol | 1.3.1.9 | NZ_CP035385_1_2596320_2597096 | -
rxn06698_c0: (3R)-3-Hydroxypalmitoyl-[acyl-carrier protein] hydro-lyase | R-3-hydroxypalmitoyl-acyl-carrierprotein- ⇌ H2O + 2-Hexadecenoyl-[acyl-carrier protein] | cytosol | 4.2.1.59, 4.2.1.58, 4.2.1.60, 4.2.1.61 | NZ_CP035385_1_1605070_1604555 or NZ_CP035385_1_828106_828558 | -
rxn07579_c0: rxn07579 | H+ + NADH + (2E)-Octadecenoyl-[acp] → NAD + Stearoyl-[acyl-carrier protein] | cytosol | 1.3.1.9 | NZ_CP035385_1_2596320_2597096 | -
rxn07997_c0: 3-oxoacyl-[acyl-carrier-protein] synthase (n-C12:1) | H+ + Malonyl-acyl-carrierprotein- + cis-dec-3-enoyl-[acyl-carrier protein] → CO2 + ACP + 3-oxo-cis-dodec-5-enoyl-[acyl-carrier protein] | cytosol | 2.3.1.179, 2.3.1.41 | NZ_CP035385_1_1712845_1714083 or NZ_CP035385_1_3328157_3326952 or NZ_CP035385_1_4512008_4513222 | -
rxn07987_c0: 3-oxoacyl-[acyl-carrier-protein] reductase (n-C12:1) | H+ + NADPH + 3-oxo-cis-dodec-5-enoyl-[acyl-carrier protein] ⇌ NADP + (R)-3-hydroxy-cis-dodec-5-enoyl-[acyl-carrier protein] | cytosol | 1.1.1.100 | NZ_CP035385_1_1711628_1712359 | -
rxn07976_c0: 3-hydroxyacyl-[acyl-carrier-protein] dehydratase (n-C12:1) | (R)-3-hydroxy-cis-dodec-5-enoyl-[acyl-carrier protein] → H2O + trans-3-cis-5-dodecenoyl-[acyl-carrier protein] | cytosol | 4.2.1.59, 4.2.1.58, 4.2.1.60, 4.2.1.61 | NZ_CP035385_1_1605070_1604555 or NZ_CP035385_1_828106_828558 | -
rxn08386_c0: enoyl-[acyl-carrier-protein] reductase (NADH) (n-C12:1) | H+ + NADH + trans-3-cis-5-dodecenoyl-[acyl-carrier protein] ⇌ NAD + cis-dodec-5-enoyl-[acyl-carrier protein] | cytosol | 1.3.1.9 | NZ_CP035385_1_2596320_2597096 | -
rxn07998_c0: 3-oxoacyl-[acyl-carrier-protein] synthase (n-C14:1) | H+ + Malonyl-acyl-carrierprotein- + cis-dodec-5-enoyl-[acyl-carrier protein] → CO2 + ACP + 3-oxo-cis-myristol-7-eoyl-[acyl-carrier protein] | cytosol | 2.3.1.179, 2.3.1.41 | NZ_CP035385_1_1712845_1714083 or NZ_CP035385_1_3328157_3326952 or NZ_CP035385_1_4512008_4513222 | -
rxn07989_c0: 3-oxoacyl-[acyl-carrier-protein] reductase (n-C14:1) | H+ + NADPH + 3-oxo-cis-myristol-7-eoyl-[acyl-carrier protein] ⇌ NADP + (R)-3-hydroxy-cis-myristol-7-eoyl-[acyl-carrier protein] | cytosol | 1.1.1.100 | NZ_CP035385_1_1711628_1712359 | -
rxn07977_c0: 3-hydroxyacyl-[acyl-carrier-protein] dehydratase (n-C14:1) | (R)-3-hydroxy-cis-myristol-7-eoyl-[acyl-carrier protein] → H2O + trans-3-cis-7-myristoleoyl-[acyl-carrier protein] | cytosol | 4.2.1.59, 4.2.1.58, 4.2.1.60, 4.2.1.61 | NZ_CP035385_1_1605070_1604555 or NZ_CP035385_1_828106_828558 | -
rxn08390_c0: enoyl-[acyl-carrier-protein] reductase (NADH) (n-C14:1) | H+ + NADH + trans-3-cis-7-myristoleoyl-[acyl-carrier protein] ⇌ NAD + Tetradecenoyl-ACP | cytosol | 1.3.1.9 | NZ_CP035385_1_2596320_2597096 | -
rxn08000_c0: 3-oxoacyl-[acyl-carrier-protein] synthase (n-C16:1) | H+ + Malonyl-acyl-carrierprotein- + Tetradecenoyl-ACP → CO2 + ACP + 3-oxo-cis-palm-9-eoyl-[acyl-carrier protein] | cytosol | 2.3.1.179, 2.3.1.41 | NZ_CP035385_1_1712845_1714083 or NZ_CP035385_1_3328157_3326952 or NZ_CP035385_1_4512008_4513222 | -
rxn07991_c0: 3-oxoacyl-[acyl-carrier-protein] reductase (n-C16:1) | H+ + NADPH + 3-oxo-cis-palm-9-eoyl-[acyl-carrier protein] ⇌ NADP + (R)-3-hydroxy-cis-palm-9-eoyl-[acyl-carrier protein] | cytosol | 1.1.1.100 | NZ_CP035385_1_1711628_1712359 | -
rxn07978_c0: 3-hydroxyacyl-[acyl-carrier-protein] dehydratase (n-C16:1) | (R)-3-hydroxy-cis-palm-9-eoyl-[acyl-carrier protein] → H2O + trans-3-cis-9-palmitoleoyl-[acyl-carrier protein] | cytosol | 4.2.1.59, 4.2.1.58, 4.2.1.60, 4.2.1.61 | NZ_CP035385_1_1605070_1604555 or NZ_CP035385_1_828106_828558 | -
rxn08394_c0: enoyl-[acyl-carrier-protein] reductase (NADH) (n-C16:1) | H+ + NADH + trans-3-cis-9-palmitoleoyl-[acyl-carrier protein] ⇌ NAD + Hexadecenoyl-ACP | cytosol | 1.3.1.9 | NZ_CP035385_1_2596320_2597096 | -
rxn08002_c0: 3-oxoacyl-[acyl-carrier-protein] synthase (n-C18:1) | H+ + Malonyl-acyl-carrierprotein- + Hexadecenoyl-ACP → CO2 + ACP + 3-oxo-cis-vacc-11-enoyl-[acyl-carrier protein] | cytosol | 2.3.1.179, 2.3.1.41 | NZ_CP035385_1_1712845_1714083 or NZ_CP035385_1_3328157_3326952 or NZ_CP035385_1_4512008_4513222 | -
rxn07993_c0: 3-oxoacyl-[acyl-carrier-protein] reductase (n-C18:1) | H+ + NADPH + 3-oxo-cis-vacc-11-enoyl-[acyl-carrier protein] ⇌ NADP + (R)-3-hydroxy-cis-vacc-11-enoyl-[acyl-carrier protein] | cytosol | 1.1.1.100 | NZ_CP035385_1_1711628_1712359 | -
rxn07980_c0: 3-hydroxyacyl-[acyl-carrier-protein] dehydratase (n-C18:1) | (R)-3-hydroxy-cis-vacc-11-enoyl-[acyl-carrier protein] → H2O + trans-3-cis-11-vacceoyl-[acyl-carrier protein] | cytosol | 4.2.1.59, 4.2.1.58, 4.2.1.60, 4.2.1.61 | NZ_CP035385_1_1605070_1604555 or NZ_CP035385_1_828106_828558 | -
rxn08398_c0: enoyl-[acyl-carrier-protein] reductase (NADH) (n-C18:1) | H+ + NADH + trans-3-cis-11-vacceoyl-[acyl-carrier protein] ⇌ NAD + Octadecenoyl-ACP | cytosol | 1.3.1.9 | NZ_CP035385_1_2596320_2597096 | -
rxn13667_c0: b-ketoacyl synthetase (Iso-C14:0) | 12 H+ + 8 NADPH + 4 Malonyl-acyl-carrierprotein- + Iso-C6:0 ACP → 4 H2O + 4 CO2 + 8 NADP + 4 ACP + Iso-C14:0 ACP | cytosol | 2.3.1.179, 2.3.1.41 | NZ_CP035385_1_1712845_1714083 or NZ_CP035385_1_3328157_3326952 or NZ_CP035385_1_4512008_4513222 | -
rxn13668_c0: b-ketoacyl synthetase (Iso-C15:0) | 12 H+ + 8 NADPH + 4 Malonyl-acyl-carrierprotein- + Iso-C7:0 ACP → 4 H2O + 4 CO2 + 8 NADP + 4 ACP + iso-C15:0 ACP | cytosol | 2.3.1.179, 2.3.1.41 | NZ_CP035385_1_1712845_1714083 or NZ_CP035385_1_3328157_3326952 or NZ_CP035385_1_4512008_4513222 | -
rxn13669_c0: b-ketoacyl synthetase (C15:0) | 15 H+ + 10 NADPH + 5 Malonyl-acyl-carrierprotein- + Fatty Acid (n-C5:0 ACP) → 5 H2O + 5 CO2 + 10 NADP + 5 ACP + pentadecanoyl-ACP (n-C15:0ACP) | cytosol | 2.3.1.179, 2.3.1.41 | NZ_CP035385_1_1712845_1714083 or NZ_CP035385_1_3328157_3326952 or NZ_CP035385_1_4512008_4513222 | -
rxn13671_c0: b-ketoacyl synthetase (Iso-C16:0) | 15 H+ + 10 NADPH + 5 Malonyl-acyl-carrierprotein- + Iso-C6:0 ACP → 5 H2O + 5 CO2 + 10 NADP + 5 ACP + Iso-C16:0 ACP | cytosol | 2.3.1.179, 2.3.1.41 | NZ_CP035385_1_1712845_1714083 or NZ_CP035385_1_3328157_3326952 or NZ_CP035385_1_4512008_4513222 | -
rxn13673_c0: b-ketoacyl synthetase (C17:0) | 18 H+ + 12 NADPH + 6 Malonyl-acyl-carrierprotein- + Fatty Acid (n-C5:0 ACP) → 6 H2O + 6 CO2 + 12 NADP + 6 ACP + heptadecanoyl-ACP (n-C17:0ACP) | cytosol | 2.3.1.179, 2.3.1.41 | NZ_CP035385_1_1712845_1714083 or NZ_CP035385_1_3328157_3326952 or NZ_CP035385_1_4512008_4513222 | -

Genes: NZ_CP035385_1_2596320_2597096, NZ_CP035385_1_2785004_2783322, NZ_CP035385_1_1605070_1604555, NZ_CP035385_1_828106_828558, NZ_CP035385_1_1711628_1712359, NZ_CP035385_1_1709717_1710667, NZ_CP035385_1_1712845_1714083, NZ_CP035385_1_3328157_3326952, NZ_CP035385_1_4512008_4513222